One subsystem of filtered-Reactions.tbl (DriesClose/Validation-PaRMMoSaHN), a genome-scale metabolic model of an organism or community that the file does not name: 24 reactions and 4 genes.

1. Succinyl-CoA:acetyl-CoA C-acyltransferase, EC 2.3.1.9, 2.3.1.16
   CoA + 3-Oxoadipyl-CoA => Acetyl-CoA + Succinyl-CoA  (cytosol)
   Genes: NOEMGP_10645 or NOEMGP_14215 or NOEMGP_15040

2. acetyl-CoA:propanoyl-CoA 2-C-acetyltransferase, EC 2.3.1.9, 2.3.1.16
   Acetyl-CoA + Propionyl-CoA <=> CoA + 2-Methylacetoacetyl-CoA  (cytosol)
   Genes: NOEMGP_10645 or NOEMGP_14215 or NOEMGP_15040

3. butanoyl-CoA:acetyl-CoA C-butanoyltransferase, EC 2.3.1.9, 2.3.1.16
   Acetyl-CoA + Butyryl-CoA <=> CoA + 3-Oxohexanoyl-CoA  (cytosol)
   Genes: NOEMGP_10645 or NOEMGP_14215 or NOEMGP_15040

4. Octanoyl-CoA:acetyl-CoA C-acyltransferase, EC 2.3.1.9, 2.3.1.16
   Acetyl-CoA + Octanoyl-CoA <=> CoA + 3-Oxodecanoyl-CoA  (cytosol)
   Genes: NOEMGP_10645 or NOEMGP_14215 or NOEMGP_15040

5. myristoyl-CoA:acetylCoA C-myristoyltransferase, EC 2.3.1.9, 2.3.1.16
   Acetyl-CoA + Myristoyl-CoA <=> CoA + 3-Oxopalmitoyl-CoA  (cytosol)
   Genes: NOEMGP_10645 or NOEMGP_14215 or NOEMGP_15040

6. Decanoyl-CoA:acetyl-CoA C-acyltransferase, EC 2.3.1.9, 2.3.1.16
   Acetyl-CoA + Decanoyl-CoA <=> CoA + 3-Oxododecanoyl-CoA  (cytosol)
   Genes: NOEMGP_10645 or NOEMGP_14215 or NOEMGP_15040

7. Hexanoyl-CoA:acetyl-CoA C-acyltransferase, EC 2.3.1.9, 2.3.1.16
   Acetyl-CoA + Hexanoyl-CoA <=> CoA + 3-Oxooctanoyl-CoA  (cytosol)
   Genes: NOEMGP_10645 or NOEMGP_14215 or NOEMGP_15040

8. rxn03796, EC 2.3.1.9, 2.3.1.16
   CoA + Benzoyl acetyl-CoA <=> H+ + Acetyl-CoA + Benzoyl-CoA  (cytosol)
   Genes: NOEMGP_10645 or NOEMGP_14215 or NOEMGP_15040

9. Acyl-CoA:acetyl-CoA C-acyltransferase, EC 2.3.1.9, 2.3.1.16
   Acetyl-CoA + Acyl-CoA <=> CoA + 3-Oxoacyl-CoA  (cytosol)
   Genes: NOEMGP_10645 or NOEMGP_14215 or NOEMGP_15040

10. Lauroyl-CoA:acetyl-CoA C-acyltransferase, EC 2.3.1.9, 2.3.1.16
   Acetyl-CoA + Lauroyl-CoA <=> CoA + 3-Oxotetradecanoyl-CoA  (cytosol)
   Genes: NOEMGP_10645 or NOEMGP_14215 or NOEMGP_15040

11. rxn07681, EC 2.3.1.9, 2.3.1.16
   Acetyl-CoA + OPC6-CoA <=> CoA + 3-Oxo-OPC8-CoA  (cytosol)
   Genes: NOEMGP_10645 or NOEMGP_14215 or NOEMGP_15040

12. rxn07685, EC 2.3.1.9, 2.3.1.16
   Acetyl-CoA + OPC4-CoA <=> CoA + 3-Oxo-OPC6-CoA  (cytosol)
   Genes: NOEMGP_10645 or NOEMGP_14215 or NOEMGP_15040

13. rxn07689, EC 2.3.1.9, 2.3.1.16
   Acetyl-CoA + (+)-7-Isojasmonic acid CoA <=> CoA + 3-Oxo-OPC4-CoA  (cytosol)
   Genes: NOEMGP_10645 or NOEMGP_14215 or NOEMGP_15040

14. rxn07727, EC 2.3.1.9, 2.3.1.16
   Acetyl-CoA + (4Z,7Z,10Z,13Z,16Z,19Z)-Docosahexaenoyl-CoA <=> CoA + (6Z,9Z,12Z,15Z,18Z,21Z)-3-Oxotetracosahexa-6,9,12,15,18,21-enoyl-CoA  (cytosol)
   Genes: NOEMGP_10645 or NOEMGP_14215 or NOEMGP_15040

15. rxn07743, EC 2.3.1.9, 2.3.1.16
   Acetyl-CoA + (4Z,7Z,10Z,13Z,16Z)-Docosapentaenoyl-CoA <=> CoA + (6Z,9Z,12Z,15Z,18Z)-3-Oxotetracosapenta-6,9,12,15,18-enoyl-CoA  (cytosol)
   Genes: NOEMGP_10645 or NOEMGP_14215 or NOEMGP_15040

16. 7-methyl-3-oxo-6-octenoyl-CoA:acetyl-CoA C-acyltransferase, EC 2.3.1.9, 2.3.1.16
   CoA + 7-Methyl-3-oxo-6-octenoyl-CoA <=> Acetyl-CoA + 5-Methylhex-4-enoyl-CoA  (cytosol)
   Genes: NOEMGP_10645 or NOEMGP_14215 or NOEMGP_15040

17. 3-methylcrotonyl-CoA:acetyl-CoA C-acyltransferase, EC 2.3.1.9, 2.3.1.16
   CoA + 5-Methyl-3-oxo-4-hexenoyl-CoA <=> H+ + Acetyl-CoA + Dimethylacryloyl-CoA  (cytosol)
   Genes: NOEMGP_10645 or NOEMGP_14215 or NOEMGP_15040

18. acetyl-CoA C-acyltransferase, putative / 3-ketoacyl-CoA thiolase, putative, EC 2.3.1.9, 2.3.1.16
   CoA + 3alpha,7alpha-Dihydroxy-5beta-24-oxocholestanoyl-CoA => Propionyl-CoA + Chenodeoxyglycocholoyl-CoA  (cytosol)
   Genes: NOEMGP_10645 or NOEMGP_14215 or NOEMGP_15040

19. 3-ketoacyl-CoA thiolase, EC 2.3.1.9, 2.3.1.16
   CoA + 3-Oxostearoyl-CoA => H+ + Acetyl-CoA + Palmitoyl-CoA  (cytosol)
   Genes: NOEMGP_10645 or NOEMGP_14215 or NOEMGP_15040

20. acyl-CoA oxidase (hexadecanoyl-CoA), peroxisomal, EC 1.3.3.6
   O2 + Palmitoyl-CoA => H2O2 + (2E)-Hexadecenoyl-CoA  (cytosol)
   Genes: NOEMGP_14465

21. acyl-CoA oxidase (octadecanoyl-CoA), peroxisomal, EC 1.3.3.6
   H+ + O2 + strcoa => H2O2 + (2E)-Octadecenoyl-CoA  (cytosol)
   Genes: NOEMGP_14465

22. acyl-CoA oxidase, EC 1.3.3.6
   O2 + Myristoyl-CoA => H2O2 + (2E)-Tetradecenoyl-CoA  (cytosol)
   Genes: NOEMGP_14465

23. acyl-CoA oxidase (dodecanoyl-CoA), peroxisomal, EC 1.3.3.6
   O2 + Lauroyl-CoA => H2O2 + (2E)-Dodecenoyl-CoA  (cytosol)
   Genes: NOEMGP_14465

24. acyl-CoA oxidase (decanoyl-CoA), peroxisomal, EC 1.3.3.6
   O2 + Decanoyl-CoA => H2O2 + (2E)-Decenoyl-CoA  (cytosol)
   Genes: NOEMGP_14465

Subsystem: (4Z,7Z,10Z,13Z,16Z)-docosapentaenoate biosynthesis (6-desaturase)